A KEGG organism pathway
Organism: Agrilutibacter terrestris (Prokaryotes > Bacteria > other Gammaproteobacteria > Agrilutibacter) (part 6 of 7)
Derived from the reference map by orthology, which does not show that the pathway is active here.

[Further reactions]
- Guanosine 3'-diphosphate 5'-triphosphate <=> Guanosine 3',5'-bis(diphosphate). Guanosine 3'-diphosphate 5'-triphosphate + H2O <=> Guanosine 3',5'-bis(diphosphate) + Orthophosphate (R03409, EC 3.6.1.11, 3.6.1.40). Catalysed by exopolyphosphatase / guanosine-5'-triphosphate,3'-diphosphate pyrophosphatase: ppx (H8B22_02155).
- Guanosine 3',5'-bis(diphosphate) <=> GDP. Guanosine 3',5'-bis(diphosphate) + H2O <=> GDP + Diphosphate (R00336, EC 3.1.7.2). Catalysed by GTP diphosphokinase / guanosine-3',5'-bis(diphosphate) 3'-diphosphatase: H8B22_09565.
- GDP <=> GTP. GTP + Pyruvate <=> GDP + Phosphoenolpyruvate (R00430, EC 2.7.1.40). Catalysed by pyruvate kinase: pyk.
- GTP <=> 3',5'-Cyclic GMP. GTP <=> 3',5'-Cyclic GMP + Diphosphate (R00434, EC 4.6.1.1). Catalysed by adenylate cyclase: H8B22_01750.
- Guanine <=> GMP. GMP + Diphosphate <=> Guanine + 5-Phospho-alpha-D-ribose 1-diphosphate (R01229, EC 2.4.2.8). Catalysed by hypoxanthine phosphoribosyltransferase: H8B22_01740.
- Xanthine <=> Xanthosine 5'-phosphate. Xanthosine 5'-phosphate + Diphosphate <=> Xanthine + 5-Phospho-alpha-D-ribose 1-diphosphate (R02142, EC 2.4.2.8). Catalysed by hypoxanthine phosphoribosyltransferase: H8B22_01740.
- Xanthosine 5'-phosphate <=> Xanthosine. Xanthosine 5'-phosphate + H2O <=> Xanthosine + Orthophosphate (R02719, EC 3.1.3.5). Catalysed by 5'-nucleotidase: H8B22_00715; 5'/3'-nucleotidase: surE.
- dGTP <=> dGMP. dGTP + H2O <=> dGMP + Diphosphate (R01855, EC 3.6.1.-). Catalysed by XTP/dITP diphosphohydrolase: rdgB (H8B22_09535).
- Deoxyguanosine <=> dGMP. dGMP + H2O <=> Deoxyguanosine + Orthophosphate (R01968, EC 3.1.3.5). Catalysed by 5'-nucleotidase: H8B22_00715; 5'/3'-nucleotidase: surE.
- Dihydrofolate <=> Folate. Dihydrofolate + NAD+ <=> Folate + NADH + H+ (R02235, EC 1.5.1.3). Catalysed by dihydrofolate reductase: H8B22_03180.
- Folate <=> Tetrahydrofolate. Tetrahydrofolate + 2 NAD+ <=> Folate + 2 NADH + 2 H+ (R00937, EC 1.5.1.3). Catalysed by dihydrofolate reductase: H8B22_03180.
- Tetrahydrofolate <=> 10-Formyltetrahydrofolate. 10-Formyltetrahydrofolate + H2O <=> Formate + Tetrahydrofolate (R00944, EC 3.5.1.10). Catalysed by formyltetrahydrofolate deformylase: purU (H8B22_12560).
- Folinic acid <=> 5,10-Methenyltetrahydrofolate. ATP + Folinic acid + H+ <=> ADP + Orthophosphate + 5,10-Methenyltetrahydrofolate (R02301, EC 6.3.3.2). Catalysed by 5-formyltetrahydrofolate cyclo-ligase: H8B22_04645.
- Tetrahydrofolate <=> 10-Formyltetrahydrofolate. L-Methionyl-tRNA + 10-Formyltetrahydrofolate <=> Tetrahydrofolate + N-Formylmethionyl-tRNA (R03940, EC 2.1.2.9). Catalysed by methionyl-tRNA formyltransferase: H8B22_08875.
- Tetrahydrofolate <=> 5,10-Methenyltetrahydrofolate. 5'-Phosphoribosylglycinamide + 5,10-Methenyltetrahydrofolate + H2O <=> 5'-Phosphoribosyl-N-formylglycinamide + Tetrahydrofolate (R04326, EC 2.1.2.2). Catalysed by phosphoribosylglycinamide formyltransferase 1: H8B22_02770.
- Folate <=> Tetrahydrofolate. Tetrahydrofolate + 2 NADP+ <=> Folate + 2 NADPH + 2 H+ (R00940, EC 1.5.1.3). Catalysed by dihydrofolate reductase: H8B22_03180.
- Dihydrofolate <=> Folate. Dihydrofolate + NADP+ <=> Folate + NADPH + H+ (R02236, EC 1.5.1.3). Catalysed by dihydrofolate reductase: H8B22_03180.
- Thiosulfate <=> Sulfite. Thiosulfate + Cyanide ion <=> Sulfite + Thiocyanate (R01931, EC 2.8.1.1). Catalysed by thiosulfate/3-mercaptopyruvate sulfurtransferase: H8B22_12480.
- P1,P4-Bis(5'-adenosyl)tetraphosphate <=> ADP. P1,P4-Bis(5'-adenosyl)tetraphosphate + H2O <=> 2 ADP (R00125, EC 3.6.1.41). Catalysed by bis(5'-nucleosyl)-tetraphosphatase (symmetrical): H8B22_03175.
- AMP <=> Adenine. AMP + H2O <=> Adenine + D-Ribose 5-phosphate (R00182, EC 3.2.2.4). Catalysed by AMP nucleosidase: H8B22_06050; pyrimidine/purine-5'-nucleotide nucleosidase: H8B22_02290.
- AMP <=> Adenosine. ATP + Adenosine <=> ADP + AMP (R00185, EC 2.7.1.20). Catalysed by adenosine kinase: H8B22_09160.
- Adenosine <=> Adenine. Adenosine + Orthophosphate <=> Adenine + alpha-D-Ribose 1-phosphate (R01561, EC 2.4.2.1). Catalysed by purine-nucleoside/S-methyl-5'-thioadenosine phosphorylase / adenosine deaminase: pgeF.
- AMP <=> Adenine. AMP + Diphosphate <=> Adenine + 5-Phospho-alpha-D-ribose 1-diphosphate (R00190, EC 2.4.2.7). Catalysed by adenine phosphoribosyltransferase: H8B22_10060.
- ATP <=> AMP. ATP + H2O <=> AMP + Diphosphate (R00087, EC 3.6.1.9). Catalysed by nucleoside triphosphate diphosphatase: mazG.
- ATP <=> 3',5'-Cyclic AMP. ATP <=> 3',5'-Cyclic AMP + Diphosphate (R00089, EC 4.6.1.1). Catalysed by adenylate cyclase: H8B22_01750.
- dATP <=> dADP. dATP + Pyruvate <=> dADP + Phosphoenolpyruvate (R01138, EC 2.7.1.40). Catalysed by pyruvate kinase: pyk.
- dADP <=> dAMP. ATP + dAMP <=> ADP + dADP (R01547, EC 2.7.4.3). Catalysed by adenylate kinase: H8B22_04745.
- dAMP <=> Deoxyadenosine. dAMP + H2O <=> Deoxyadenosine + Orthophosphate (R02088, EC 3.1.3.5). Catalysed by 5'-nucleotidase: H8B22_00715; 5'/3'-nucleotidase: surE.
- Sulfite <=> Sulfate. Sulfite + Quinone + H2O <=> Sulfate + Hydroquinone (R11487, EC 1.8.5.6). Catalysed by sulfite dehydrogenase (quinone) subunit SoeB: H8B22_08995; sulfite dehydrogenase (quinone) subunit SoeC: H8B22_08990.
- Methanethiol <=> Dimethyl sulfide. S-Adenosyl-L-methionine + Methanethiol <=> S-Adenosyl-L-homocysteine + Dimethyl sulfide (R11546, EC 2.1.1.334). Catalysed by methanethiol S-methyltransferase: H8B22_04980.
- L-Methionine <=> L-Methionine S-oxide. L-Methionine + Thioredoxin disulfide + H2O <=> L-Methionine S-oxide + Thioredoxin (R02025, EC 1.8.4.14). Catalysed by L-methionine (R)-S-oxide reductase: H8B22_05205.
- Cob(I)yrinate a,c diamide <=> Adenosyl cobyrinate a,c diamide. Cob(I)yrinate a,c diamide + ATP <=> Adenosyl cobyrinate a,c diamide + Triphosphate (R05220, EC 2.5.1.17). Catalysed by cob(I)alamin adenosyltransferase: H8B22_10015.
- 1-(5'-Phosphoribosyl)-5-amino-4-imidazolecarboxamide <=> 5-Amino-4-imidazolecarboxyamide. 1-(5'-Phosphoribosyl)-5-amino-4-imidazolecarboxamide + Diphosphate <=> 5-Amino-4-imidazolecarboxyamide + 5-Phospho-alpha-D-ribose 1-diphosphate (R04378, EC 2.4.2.7). Catalysed by adenine phosphoribosyltransferase: H8B22_10060.
- IMP <=> Hypoxanthine. IMP + Diphosphate <=> Hypoxanthine + 5-Phospho-alpha-D-ribose 1-diphosphate (R01132, EC 2.4.2.8). Catalysed by hypoxanthine phosphoribosyltransferase: H8B22_01740.
- Dimethylallyl diphosphate <=> tRNA containing 6-isopentenyladenosine. Dimethylallyl diphosphate + tRNA adenine <=> Diphosphate + tRNA containing 6-isopentenyladenosine (R01122, EC 2.5.1.75). Catalysed by tRNA dimethylallyltransferase: miaA (H8B22_11190).
- 3-Methyl-2-oxobutanoic acid <=> L-Valine. L-Valine + Pyruvate <=> 3-Methyl-2-oxobutanoic acid + L-Alanine (R01215, EC 2.6.1.66). Catalysed by alanine-synthesizing transaminase: H8B22_05935.
- 3-Methyl-2-oxobutanoic acid <=> L-Valine. L-Valine + H2O + NAD+ <=> 3-Methyl-2-oxobutanoic acid + Ammonia + NADH + H+ (R01434, EC 1.4.1.9). Catalysed by leucine dehydrogenase: H8B22_13700.
- 3-Methyl-2-oxobutanoic acid <=> [Dihydrolipoyllysine-residue (2-methylpropanoyl)transferase] S-(2-methylpropanoyl)dihydrolipoyllysine. 3-Methyl-2-oxobutanoic acid + Enzyme N6-(lipoyl)lysine <=> [Dihydrolipoyllysine-residue (2-methylpropanoyl)transferase] S-(2-methylpropanoyl)dihydrolipoyllysine + CO2 (R01701, EC 1.2.4.4). Catalysed by 2-oxoisovalerate dehydrogenase E1 component subunit alpha: pdhA; 2-oxoisovalerate dehydrogenase E1 component subunit beta: H8B22_04450; 2-oxoisovalerate dehydrogenase E1 component: H8B22_01445.
- 2-Oxobutanoate <=> 2-(alpha-Hydroxypropyl)thiamine diphosphate. 2-Oxobutanoate + Thiamin diphosphate <=> 2-(alpha-Hydroxypropyl)thiamine diphosphate + CO2 (R10996, EC 1.2.4.4). Catalysed by 2-oxoisovalerate dehydrogenase E1 component subunit alpha: pdhA; 2-oxoisovalerate dehydrogenase E1 component subunit beta: H8B22_04450; 2-oxoisovalerate dehydrogenase E1 component: H8B22_01445.
- 2-(alpha-Hydroxypropyl)thiamine diphosphate <=> Enzyme N6-(S-propyldihydrolipoyl)lysine. 2-(alpha-Hydroxypropyl)thiamine diphosphate + Enzyme N6-(lipoyl)lysine <=> Enzyme N6-(S-propyldihydrolipoyl)lysine + Thiamin diphosphate (R10997, EC 1.2.4.4). Catalysed by 2-oxoisovalerate dehydrogenase E1 component subunit alpha: pdhA; 2-oxoisovalerate dehydrogenase E1 component subunit beta: H8B22_04450; 2-oxoisovalerate dehydrogenase E1 component: H8B22_01445.
- (S)-3-Methyl-2-oxopentanoic acid <=> L-Isoleucine. L-Isoleucine + NAD+ + H2O <=> (S)-3-Methyl-2-oxopentanoic acid + Ammonia + NADH + H+ (R02196, EC 1.4.1.9). Catalysed by leucine dehydrogenase: H8B22_13700.
- (S)-3-Methyl-2-oxopentanoic acid <=> [Dihydrolipoyllysine-residue (2-methylpropanoyl)transferase] S-(2-methylbutanoyl)dihydrolipoyllysine. (S)-3-Methyl-2-oxopentanoic acid + Enzyme N6-(lipoyl)lysine <=> [Dihydrolipoyllysine-residue (2-methylpropanoyl)transferase] S-(2-methylbutanoyl)dihydrolipoyllysine + CO2 (R04225, EC 1.2.4.4). Catalysed by 2-oxoisovalerate dehydrogenase E1 component subunit alpha: pdhA; 2-oxoisovalerate dehydrogenase E1 component subunit beta: H8B22_04450; 2-oxoisovalerate dehydrogenase E1 component: H8B22_01445.
- (S)-2-Methylbutanoyl-CoA <=> [Dihydrolipoyllysine-residue (2-methylpropanoyl)transferase] S-(2-methylbutanoyl)dihydrolipoyllysine. (S)-2-Methylbutanoyl-CoA + Enzyme N6-(dihydrolipoyl)lysine <=> CoA + [Dihydrolipoyllysine-residue (2-methylpropanoyl)transferase] S-(2-methylbutanoyl)dihydrolipoyllysine (R03174, EC 2.3.1.168). Catalysed by 2-oxoisovalerate dehydrogenase E2 component (dihydrolipoyl transacylase): H8B22_04455.
- D-Fructose 1-phosphate <=> Glycerone phosphate. D-Fructose 1-phosphate <=> Glycerone phosphate + D-Glyceraldehyde (R02568, EC 4.1.2.13). Catalysed by fructose-bisphosphate aldolase, class I: H8B22_09760.
- D-Mannose <=> D-Mannose 6-phosphate. Protein N(pi)-phospho-L-histidine + D-Mannose <=> Protein histidine + D-Mannose 6-phosphate (R02630, EC 2.7.1.191). Catalysed by mannose PTS system EIIA component: H8B22_02855.
- beta-D-Glucose <=> beta-D-Glucose 6-phosphate. ATP + beta-D-Glucose <=> ADP + beta-D-Glucose 6-phosphate (R01600, EC 2.7.1.2). Catalysed by glucokinase: H8B22_07635, glk.
- CTP <=> CMP. CTP + H2O <=> CMP + Diphosphate (R00515, EC 3.6.1.9, 3.6.1.-). Catalysed by nucleoside triphosphate diphosphatase: mazG; nucleoside triphosphate pyrophosphatase: maf (H8B22_12160).
- CMP <=> Cytosine. CMP + H2O <=> Cytosine + D-Ribose 5-phosphate (R00510, EC 3.2.2.10). Catalysed by pyrimidine/purine-5'-nucleotide nucleosidase: H8B22_02290.
- CMP <=> Cytidine. CMP + H2O <=> Cytidine + Orthophosphate (R00511, EC 3.1.3.5). Catalysed by 5'-nucleotidase: H8B22_00715; 5'/3'-nucleotidase: surE.
- Uracil <=> Cytosine. Cytosine + H2O <=> Uracil + Ammonia (R00974, EC 3.5.4.1). Catalysed by cytosine/creatinine deaminase: H8B22_09120.
- CDP <=> CMP. ATP + CMP <=> ADP + CDP (R00512, EC 2.7.4.25). Catalysed by CMP/dCMP kinase: H8B22_14460.
- dCTP <=> dUTP. dCTP + H2O <=> dUTP + Ammonia (R02325, EC 3.5.4.13). Catalysed by dCTP deaminase: H8B22_12855.
- dUDP <=> dUMP. ATP + dUMP <=> ADP + dUDP (R02098, EC 2.7.4.9). Catalysed by dTMP kinase: H8B22_01840.
- L-Serine <=> Dehydroalanine. L-Serine <=> Dehydroalanine + H2O (R00590, EC 4.3.1.17). Catalysed by L-serine dehydratase: H8B22_02995.
- L-Serine <=> L-Cysteine. L-Serine + Hydrogen sulfide <=> L-Cysteine + H2O (R00891, EC 4.2.1.22). Catalysed by cystathionine beta-synthase: H8B22_04235.
- L-Serine <=> 5,10-Methylenetetrahydromethanopterin. L-Serine + 5,6,7,8-Tetrahydromethanopterin <=> 5,10-Methylenetetrahydromethanopterin + Glycine + H2O (R09099, EC 2.1.2.1). Catalysed by glycine hydroxymethyltransferase: H8B22_03885.
- N-Acetyl-D-glucosamine <=> N-Acetyl-alpha-D-glucosamine 1-phosphate. N-Acetyl-D-glucosamine + ATP <=> N-Acetyl-alpha-D-glucosamine 1-phosphate + ADP (R08968, EC 2.7.1.162, 2.7.1.-). Catalysed by N-acetylmuramate 1-kinase: H8B22_02735.
- Chitobiose <=> N-Acetyl-D-glucosamine. Chitobiose + H2O <=> 2 N-Acetyl-D-glucosamine (R00022, EC 3.2.1.52). Catalysed by beta-N-acetylhexosaminidase: nagZ (H8B22_01745).
- Uroporphyrinogen I <=> Coproporphyrinogen I. Uroporphyrinogen I <=> Coproporphyrinogen I + 4 CO2 (R04972, EC 4.1.1.37). Catalysed by uroporphyrinogen decarboxylase: H8B22_02965.
- Heme <=> Heme O. Heme + H2O + trans,trans-Farnesyl diphosphate <=> Heme O + Diphosphate (R07411, EC 2.5.1.141). Catalysed by heme o synthase: H8B22_06330.
- Heme O <=> Heme A. Heme O + H2O + 2 Acceptor <=> Heme A + 2 Reduced acceptor (R07412, EC 1.17.99.9). Catalysed by heme a synthase: H8B22_06335.
- L-Proline <=> Hydroxyproline. L-Proline + 2-Oxoglutarate + Oxygen <=> Hydroxyproline + Succinate + CO2 (R01252, EC 1.14.11.2). Catalysed by prolyl 4-hydroxylase: H8B22_13705.
- Hydroxyproline <=> L-1-Pyrroline-3-hydroxy-5-carboxylate. Hydroxyproline + NAD+ <=> L-1-Pyrroline-3-hydroxy-5-carboxylate + NADH + H+ (R03291, EC 1.5.1.2). Catalysed by pyrroline-5-carboxylate reductase: H8B22_02925.
- Hydroxyproline <=> L-1-Pyrroline-3-hydroxy-5-carboxylate. Hydroxyproline + NADP+ <=> L-1-Pyrroline-3-hydroxy-5-carboxylate + NADPH + H+ (R03293, EC 1.5.1.2). Catalysed by pyrroline-5-carboxylate reductase: H8B22_02925.
- alpha-D-Ribose 1-phosphate <=> D-Ribose 5-phosphate (R01057, EC 5.4.2.2). Catalysed by phosphomannomutase / phosphoglucomutase: H8B22_06505.
- UMP <=> UTP. UTP + H2O <=> UMP + Diphosphate (R00662, EC 3.6.1.9, 3.6.1.-). Catalysed by nucleoside triphosphate diphosphatase: mazG; nucleoside triphosphate pyrophosphatase: maf; UTP pyrophosphatase: H8B22_05780.
- UMP <=> Uridine. UMP + H2O <=> Uridine + Orthophosphate (R00963, EC 3.1.3.5). Catalysed by 5'-nucleotidase: H8B22_00715; 5'/3'-nucleotidase: surE.
- UMP <=> Uracil. UMP + Diphosphate <=> Uracil + 5-Phospho-alpha-D-ribose 1-diphosphate (R00966, EC 2.4.2.9). Catalysed by uracil phosphoribosyltransferase: upp (H8B22_11710).
- UMP <=> Uracil. UMP + H2O <=> Uracil + D-Ribose 5-phosphate (R12955, EC 3.2.2.10). Catalysed by pyrimidine/purine-5'-nucleotide nucleosidase: H8B22_02290.
- Riboflavin <=> FMN. FMN + H2O <=> Riboflavin + Orthophosphate (R00548, EC 3.1.3.102). Catalysed by FMN hydrolase / 5-amino-6-(5-phospho-D-ribitylamino)uracil phosphatase: H8B22_09330.
- Thiamin diphosphate <=> Thiamin monophosphate. Thiamin diphosphate + H2O <=> Thiamin monophosphate + Orthophosphate (R00615, EC 3.6.1.-). Catalysed by ribosome biogenesis GTPase / thiamine phosphate phosphatase: rsgA.
- Thiamin diphosphate <=> Thiamin triphosphate. Thiamin diphosphate + ADP <=> Thiamin triphosphate + AMP (R11319, EC 2.7.4.3). Catalysed by adenylate kinase: H8B22_04745.
- Inositol 1-phosphate <=> myo-Inositol. Inositol 1-phosphate + H2O <=> myo-Inositol + Orthophosphate (R01185, EC 3.1.3.25). Catalysed by myo-inositol-1(or 4)-monophosphatase: H8B22_11750.
- Menaquinone <=> Menaquinol. Menaquinone + H+ + NADH <=> Menaquinol + NAD+ (R02964, EC 1.6.5.2). Catalysed by NAD(P)H dehydrogenase (quinone): wrbA (H8B22_10225).
- 2-Polyprenyl-6-methoxyphenol <=> 2-Polyprenyl-6-methoxy-1,4-benzoquinone. 2-Polyprenyl-6-methoxyphenol + Oxygen <=> 2-Polyprenyl-6-methoxy-1,4-benzoquinone + H2O (R08773, EC 1.14.13.-). Catalysed by 2-octaprenyl-6-methoxyphenol hydroxylase: ubiH.
- 2-Polyprenyl-6-methoxy-1,4-benzoquinone <=> 2-Polyprenyl-3-methyl-6-methoxy-1,4-benzoquinone. 2-Polyprenyl-6-methoxy-1,4-benzoquinone + S-Adenosyl-L-methionine <=> 2-Polyprenyl-3-methyl-6-methoxy-1,4-benzoquinone + S-Adenosyl-L-homocysteine (R08774). Catalysed by demethylmenaquinone methyltransferase / 2-methoxy-6-polyprenyl-1,4-benzoquinol methylase: ubiE.
- 2-Polyprenyl-3-methyl-6-methoxy-1,4-benzoquinone <=> 2-Polyprenyl-3-methyl-5-hydroxy-6-methoxy-1,4-benzoquinone. 2-Polyprenyl-3-methyl-6-methoxy-1,4-benzoquinone + Reduced acceptor + Oxygen <=> 2-Polyprenyl-3-methyl-5-hydroxy-6-methoxy-1,4-benzoquinone + Acceptor + H2O (R08775, EC 1.14.13.-). Catalysed by 3-demethoxyubiquinol 3-hydroxylase: H8B22_10030; 3-demethoxyubiquinol 3-hydroxylase: coq7.
- Links Ubiquinol and Ubiquinone. 2 Ubiquinol + Oxygen + 4 H+ <=> 2 Ubiquinone + 2 H2O + 4 H+ (R11325, EC 7.1.1.7). Catalysed by cytochrome bd ubiquinol oxidase subunit I: H8B22_00100; cytochrome bd ubiquinol oxidase subunit II: cydB (H8B22_00095).
- meso-2,6-Diaminoheptanedioate <=> UDP-N-acetylmuramoyl-L-alanyl-gamma-D-glutamyl-meso-2,6-diaminopimelate. ATP + UDP-N-acetylmuramoyl-L-alanyl-D-glutamate + meso-2,6-Diaminoheptanedioate <=> ADP + Orthophosphate + UDP-N-acetylmuramoyl-L-alanyl-gamma-D-glutamyl-meso-2,6-diaminopimelate (R02788, EC 6.3.2.13). Catalysed by UDP-N-acetylmuramoyl-L-alanyl-D-glutamate--2,6-diaminopimelate ligase: H8B22_03780.
- UDP-N-acetylmuramoyl-L-alanyl-gamma-D-glutamyl-meso-2,6-diaminopimelate <=> UDP-N-acetylmuramoyl-L-alanyl-D-glutamyl-6-carboxy-L-lysyl-D-alanyl-D-alanine. ATP + UDP-N-acetylmuramoyl-L-alanyl-gamma-D-glutamyl-meso-2,6-diaminopimelate + D-Alanyl-D-alanine <=> ADP + Orthophosphate + UDP-N-acetylmuramoyl-L-alanyl-D-glutamyl-6-carboxy-L-lysyl-D-alanyl-D-alanine (R04617, EC 6.3.2.10). Catalysed by UDP-N-acetylmuramoyl-tripeptide--D-alanyl-D-alanine ligase: H8B22_03775.
- UDP-N-acetylmuramoyl-L-alanyl-D-glutamyl-6-carboxy-L-lysyl-D-alanyl-D-alanine <=> Undecaprenyl-diphospho-N-acetylmuramoyl-L-alanyl-D-glutamyl-meso-2,6-diaminopimeloyl-D-alanyl-D-alanine. UDP-N-acetylmuramoyl-L-alanyl-D-glutamyl-6-carboxy-L-lysyl-D-alanyl-D-alanine + di-trans,poly-cis-Undecaprenyl phosphate <=> UMP + Undecaprenyl-diphospho-N-acetylmuramoyl-L-alanyl-D-glutamyl-meso-2,6-diaminopimeloyl-D-alanyl-D-alanine (R05630, EC 2.7.8.13). Catalysed by phospho-N-acetylmuramoyl-pentapeptide-transferase: H8B22_03770.
- Undecaprenyl-diphospho-N-acetylmuramoyl-L-alanyl-D-glutamyl-meso-2,6-diaminopimeloyl-D-alanyl-D-alanine <=> Undecaprenyl-diphospho-N-acetylmuramoyl-(N-acetylglucosamine)-L-alanyl-D-glutamyl-meso-2,6-diaminopimeloyl-D-alanyl-D-alanine. Undecaprenyl-diphospho-N-acetylmuramoyl-L-alanyl-D-glutamyl-meso-2,6-diaminopimeloyl-D-alanyl-D-alanine + UDP-N-acetyl-alpha-D-glucosamine <=> Undecaprenyl-diphospho-N-acetylmuramoyl-(N-acetylglucosamine)-L-alanyl-D-glutamyl-meso-2,6-diaminopimeloyl-D-alanyl-D-alanine + UDP (R05032, EC 2.4.1.227). Catalysed by UDP-N-acetylglucosamine--N-acetylmuramyl-(pentapeptide) pyrophosphoryl-undecaprenol N-acetylglucosamine transferase: murG (H8B22_03760).
- UDP-glucose <=> D-Glucose 1-phosphate. UDP-glucose + H2O <=> UMP + D-Glucose 1-phosphate (R00287, EC 3.6.1.9). Catalysed by nucleoside triphosphate diphosphatase: mazG.
- Sucrose <=> D-Glucose + D-Fructose. Sucrose + H2O <=> D-Fructose + D-Glucose (R00801, EC 3.2.1.20). Catalysed by alpha-glucosidase: H8B22_08570, H8B22_08575.
- UDP-glucose <=> alpha,alpha'-Trehalose 6-phosphate. UDP-glucose + alpha-D-Glucose 6-phosphate <=> UDP + alpha,alpha'-Trehalose 6-phosphate (R02737, EC 2.4.1.15). Catalysed by trehalose 6-phosphate synthase: otsA (H8B22_03540).
- alpha,alpha'-Trehalose 6-phosphate <=> alpha,alpha-Trehalose. alpha,alpha'-Trehalose 6-phosphate + H2O <=> alpha,alpha-Trehalose + Orthophosphate (R02778, EC 3.1.3.12). Catalysed by trehalose 6-phosphate phosphatase: otsB (H8B22_03530).
- O-Succinyl-L-homoserine <=> 2-Oxobutanoate. O-Succinyl-L-homoserine + H2O <=> 2-Oxobutanoate + Succinate + Ammonia (R00999, EC 2.5.1.48). Catalysed by cystathionine gamma-synthase: H8B22_03010.
- O-Succinyl-L-homoserine <=> L-Homocysteine. O-Succinyl-L-homoserine + Hydrogen sulfide <=> L-Homocysteine + Succinate (R01288, EC 2.5.1.48). Catalysed by cystathionine gamma-synthase: H8B22_03010.
- (Indol-3-yl)acetamide <=> Indole-3-acetate. (Indol-3-yl)acetamide + H2O <=> Indole-3-acetate + Ammonia (R03096, EC 3.5.1.4). Catalysed by amidase: H8B22_10565.
- L-Formylkynurenine <=> Formylanthranilate. L-Formylkynurenine + H2O <=> Formylanthranilate + L-Alanine (R03936, EC 3.7.1.3). Catalysed by kynureninase: kynU.
- Formylanthranilate <=> Anthranilate. Formylanthranilate + H2O <=> Formate + Anthranilate (R00988, EC 3.5.1.9). Catalysed by arylformamidase: H8B22_07700.
- Anthranilate <=> L-Kynurenine. L-Kynurenine + H2O <=> Anthranilate + L-Alanine (R00987, EC 3.7.1.3). Catalysed by kynureninase: kynU.
- 3-Hydroxyanthranilate <=> Cinnavalininate. 2 3-Hydroxyanthranilate + 4 Oxygen <=> Cinnavalininate + 2 Superoxide + 2 Hydrogen peroxide + 2 H+ (R02670, EC 1.11.1.21). Catalysed by catalase-peroxidase: katG.
- Nicotinate D-ribonucleotide <=> Deamino-NAD+. Deamino-NAD+ + H2O <=> AMP + Nicotinate D-ribonucleotide (R03004, EC 3.6.1.22, 3.6.1.9). Catalysed by NAD+ diphosphatase: nudC (H8B22_05125); nucleoside triphosphate diphosphatase: mazG.
- Nicotinate D-ribonucleotide <=> Nicotinate D-ribonucleoside. Nicotinate D-ribonucleotide + H2O <=> Nicotinate D-ribonucleoside + Orthophosphate (R03346, EC 3.1.3.5). Catalysed by 5'-nucleotidase: H8B22_00715; 5'/3'-nucleotidase: surE.
- NAD+ <=> NADP+. ATP + NAD+ <=> ADP + NADP+ (R00104, EC 2.7.1.23). Catalysed by NAD+ kinase: H8B22_00720.
- NAD+ <=> NADP+. NADPH + NAD+ + H+ <=> NADP+ + NADH + H+ (R13176, EC 7.1.1.1). Catalysed by proton-translocating NAD(P)+ transhydrogenase subunit alpha: H8B22_10135, H8B22_10160; proton-translocating NAD(P)+ transhydrogenase subunit beta: H8B22_10170.
- dGDP <=> dGTP. dGTP + Pyruvate <=> dGDP + Phosphoenolpyruvate (R01858, EC 2.7.1.40). Catalysed by pyruvate kinase: pyk.
- dGDP <=> dGMP. ATP + dGMP <=> ADP + dGDP (R02090, EC 2.7.4.8). Catalysed by guanylate kinase: gmk.
- dCDP <=> dCMP. ATP + dCMP <=> ADP + dCDP (R01665, EC 2.7.4.25). Catalysed by CMP/dCMP kinase: H8B22_14460.
- 4-Methyl-2-oxopentanoate <=> L-Leucine. L-Leucine + H2O + NAD+ <=> 4-Methyl-2-oxopentanoate + Ammonia + NADH + H+ (R01088, EC 1.4.1.9). Catalysed by leucine dehydrogenase: H8B22_13700.
- Links Enzyme N6-(lipoyl)lysine + 4-Methyl-2-oxopentanoate and [Dihydrolipoyllysine-residue (2-methylpropanoyl)transferase] S-(3-methylbutanoyl)dihydrolipoyllysine. 4-Methyl-2-oxopentanoate + Enzyme N6-(lipoyl)lysine <=> [Dihydrolipoyllysine-residue (2-methylpropanoyl)transferase] S-(3-methylbutanoyl)dihydrolipoyllysine + CO2 (R01702, EC 1.2.4.4). Catalysed by 2-oxoisovalerate dehydrogenase E1 component subunit alpha: pdhA; 2-oxoisovalerate dehydrogenase E1 component subunit beta: H8B22_04450; 2-oxoisovalerate dehydrogenase E1 component: H8B22_01445.
- L-Alanine <=> Pyruvate. L-Alanine + NAD+ + H2O <=> Pyruvate + Ammonia + NADH + H+ (R00396, EC 1.4.1.1). Catalysed by alanine dehydrogenase: ald (H8B22_09455).
- L-Alanine <=> D-Alanine (R00401, EC 5.1.1.1). Catalysed by alanine racemase: alr (H8B22_00570).
- 4-Guanidinobutanamide <=> 4-Guanidinobutanoate. 4-Guanidinobutanamide + H2O <=> 4-Guanidinobutanoate + Ammonia (R03180, EC 3.5.1.4). Catalysed by amidase: H8B22_10565.
- Indole <=> L-Tryptophan. L-Serine + Indole <=> L-Tryptophan + H2O (R00674, EC 4.2.1.20). Catalysed by tryptophan synthase alpha chain: H8B22_12995; tryptophan synthase beta chain: trpB.
- Pyridoxal phosphate <=> Pyridoxamine phosphate. Pyridoxamine phosphate + H2O + Oxygen <=> Pyridoxal phosphate + Ammonia + Hydrogen peroxide (R00277, EC 1.4.3.5). Catalysed by pyridoxamine 5'-phosphate oxidase: pdxH.
- O-Phospho-L-serine <=> L-Cysteine. O-Phospho-L-serine + Hydrogen sulfide <=> L-Cysteine + Orthophosphate (R07274, EC 2.5.1.47). Catalysed by cysteine synthase: cysK.
- Tryptamine <=> Indole-3-acetaldehyde. Tryptamine + H2O + Oxygen <=> Indole-3-acetaldehyde + Ammonia + Hydrogen peroxide (R02173, EC 1.4.3.4). Catalysed by monoamine oxidase: H8B22_04985.
- Thymidine <=> dTMP. ATP + Thymidine <=> ADP + dTMP (R01567, EC 2.7.1.21). Catalysed by thymidine kinase: H8B22_07950.
- dTTP <=> dTMP. dTTP + H2O <=> dTMP + Diphosphate (R11323, EC 3.6.1.9, 3.6.1.-). Catalysed by nucleoside triphosphate diphosphatase: mazG; nucleoside triphosphate pyrophosphatase: maf.
- dTMP <=> Thymine. dTMP + H2O <=> Thymine + 2-Deoxy-D-ribose 1-phosphate (R12956, EC 3.2.2.10). Catalysed by pyrimidine/purine-5'-nucleotide nucleosidase: H8B22_02290.
- Thymidine <=> dTMP. dTMP + H2O <=> Thymidine + Orthophosphate (R01569, EC 3.1.3.5). Catalysed by 5'-nucleotidase: H8B22_00715; 5'/3'-nucleotidase: surE.
- 7,8-Diaminononanoate <=> 8-Amino-7-(carboxyamino)nonanoate. 7,8-Diaminononanoate + CO2 <=> 8-Amino-7-(carboxyamino)nonanoate (R12933, EC 6.3.3.3). Catalysed by dethiobiotin synthetase: bioD.
- 3-Hydroxypimeloyl-CoA <=> 3-Oxopimeloyl-CoA. 3-Hydroxypimeloyl-CoA + NAD+ <=> 3-Oxopimeloyl-CoA + NADH + H+ (R05305, EC 1.1.1.35). Catalysed by 3-hydroxyacyl-CoA dehydrogenase / enoyl-CoA hydratase / 3-hydroxybutyryl-CoA epimerase: H8B22_01820; 3-hydroxyacyl-CoA dehydrogenase: H8B22_14515.
- 3-Oxopimeloyl-CoA <=> Glutaryl-CoA. 3-Oxopimeloyl-CoA + CoA <=> Glutaryl-CoA + Acetyl-CoA (R05586, EC 2.3.1.16). Catalysed by acetyl-CoA acyltransferase: H8B22_14510.
- Biotin <=> Biotinyl-5'-AMP. ATP + Biotin <=> Diphosphate + Biotinyl-5'-AMP (R01074, EC 6.3.4.15). Catalysed by BirA family transcriptional regulator, biotin operon repressor / biotin---[acetyl-CoA-carboxylase] ligase: birA (H8B22_04520).
- Biotinyl-5'-AMP <=> Holo-[carboxylase]. Biotinyl-5'-AMP + Apo-[carboxylase] <=> AMP + Holo-[carboxylase] (R05145, EC 6.3.4.15). Catalysed by BirA family transcriptional regulator, biotin operon repressor / biotin---[acetyl-CoA-carboxylase] ligase: birA.
- HCO3- <=> CO2. HCO3- + H+ <=> CO2 + H2O (R10092, EC 4.2.1.1). Catalysed by carbonic anhydrase: can (H8B22_00645).
- Maltose <=> D-Glucose. Maltose + H2O <=> 2 D-Glucose (R00028, EC 3.2.1.20). Catalysed by alpha-glucosidase: H8B22_08570, H8B22_08575.
- S-Adenosyl-L-homocysteine <=> S-Inosyl-L-homocysteine. S-Adenosyl-L-homocysteine + H2O <=> S-Inosyl-L-homocysteine + Ammonia (R00193, EC 3.5.4.28). Catalysed by 5-methylthioadenosine/S-adenosylhomocysteine deaminase: H8B22_13360.
- 7,8-Dihydrobiopterin <=> Biopterin. 7,8-Dihydrobiopterin + NADP+ <=> Biopterin + NADPH + H+ (R12644, EC 1.5.1.33). Catalysed by pteridine reductase: H8B22_06240.
- Tetrahydrobiopterin <=> Biopterin. Tetrahydrobiopterin + 2 NADP+ <=> Biopterin + 2 NADPH + 2 H+ (R01812, EC 1.5.1.33). Catalysed by pteridine reductase: H8B22_06240.
- Tetrahydrobiopterin <=> 4a-Hydroxytetrahydrobiopterin. L-Phenylalanine + Tetrahydrobiopterin + Oxygen <=> L-Tyrosine + 4a-Hydroxytetrahydrobiopterin (R07211, EC 1.14.16.1). Catalysed by phenylalanine-4-hydroxylase: H8B22_07450.
- 4a-Hydroxytetrahydrobiopterin <=> Dihydrobiopterin. 4a-Hydroxytetrahydrobiopterin <=> Dihydrobiopterin + H2O (R04734, EC 4.2.1.96). Catalysed by 4a-hydroxytetrahydrobiopterin dehydratase: H8B22_14380.
- Tetrahydrobiopterin <=> 7,8-Dihydrobiopterin. Tetrahydrobiopterin + NADP+ <=> 7,8-Dihydrobiopterin + NADPH + H+ (R11765, EC 1.5.1.3, 1.5.1.33). Catalysed by dihydrofolate reductase: H8B22_03180; pteridine reductase: H8B22_06240.
- Tyramine <=> 4-Hydroxyphenylacetaldehyde. Tyramine + H2O + Oxygen <=> 4-Hydroxyphenylacetaldehyde + Ammonia + Hydrogen peroxide (R02382, EC 1.4.3.4). Catalysed by monoamine oxidase: H8B22_04985.
- S-(Hydroxymethyl)glutathione <=> S-Formylglutathione. S-(Hydroxymethyl)glutathione + NAD+ <=> S-Formylglutathione + NADH + H+ (R06983, EC 1.1.1.284). Catalysed by S-(hydroxymethyl)glutathione dehydrogenase / alcohol dehydrogenase: H8B22_11235.
- S-Formylglutathione <=> Formate. S-Formylglutathione + H2O <=> Formate + Glutathione (R00527, EC 3.1.2.12). Catalysed by S-formylglutathione hydrolase: fghA (H8B22_11240).
- Molybdoenzyme molybdenum cofactor <=> Guanylyl molybdenum cofactor. Molybdoenzyme molybdenum cofactor + GTP <=> Guanylyl molybdenum cofactor + Diphosphate (R11581, EC 2.7.7.77). Catalysed by molybdenum cofactor guanylyltransferase: H8B22_14560.
- Molybdoenzyme molybdenum cofactor <=> Cytidylyl molybdenum cofactor. Molybdoenzyme molybdenum cofactor + CTP <=> Cytidylyl molybdenum cofactor + Diphosphate (R11582, EC 2.7.7.76). Catalysed by molybdenum cofactor cytidylyltransferase: H8B22_09280.
- Dopamine <=> 3,4-Dihydroxyphenylacetaldehyde. Dopamine + H2O + Oxygen <=> 3,4-Dihydroxyphenylacetaldehyde + Ammonia + Hydrogen peroxide (R04300, EC 1.4.3.4). Catalysed by monoamine oxidase: H8B22_04985.
- 3-Methoxytyramine <=> 3-Methoxy-4-hydroxyphenylacetaldehyde. 3-Methoxytyramine + H2O + Oxygen <=> 3-Methoxy-4-hydroxyphenylacetaldehyde + Hydrogen peroxide + Ammonia (R04890, EC 1.4.3.4). Catalysed by monoamine oxidase: H8B22_04985.
- 5-Oxoproline <=> L-Glutamate. ATP + 5-Oxoproline + 2 H2O <=> ADP + Orthophosphate + L-Glutamate (R00251, EC 3.5.2.9). Catalysed by 5-oxoprolinase (ATP-hydrolysing) subunit A: H8B22_12875; 5-oxoprolinase (ATP-hydrolysing) subunit B: pxpB (H8B22_12890); 5-oxoprolinase (ATP-hydrolysing) subunit C: H8B22_12885.
- Propanoate <=> Propanoyl-CoA. ATP + Propanoate + CoA <=> AMP + Diphosphate + Propanoyl-CoA (R00925, EC 6.2.1.1). Catalysed by acetyl-CoA synthetase: acs.
- D-Tagatose 6-phosphate <=> D-Tagatose 1,6-bisphosphate. D-Tagatose 6-phosphate + ATP <=> D-Tagatose 1,6-bisphosphate + ADP (R03236, EC 2.7.1.11). Catalysed by ATP-dependent phosphofructokinase / diphosphate-dependent phosphofructokinase: H8B22_04750.

The pathway described above: Metabolic pathways - Agrilutibacter terrestris
KEGG pathway lsx01100
